SRR9205872.asm1 (Gibbons-Lab/2021_microbiome_course_data), a genome-scale metabolic model of an organism or community that the file does not name: subsystems with one or two reactions
The model file names no subsystems; reactions are grouped by the subsystem or pathway that their identifiers have in BiGG, VMH, KEGG or MetaCyc, so a group may be only a fragment of its pathway.

1 2 Propanediol Catabolism
1. R Propane 1 2 diol dehydratase (12PPDRDH)
   (R)-Propane-1,2-diol → H2O + Propanal  (cytosol)

Pantothenate and CoA biosynthesis
1. 2-dehydropantoate formaldehyde-lyase (3-methyl-2-oxobutanoate-forming) (2DHPFALDL), EC 2.1.2.11, 4.1.2.12
   2-Dehydropantoate ⇌ 3-Methyl-2-oxobutanoate + Formaldehyde  (cytosol)
   Genes: k141_952_16
2. Pantoate---beta-alanine ligase (PBAL), EC 6.3.2.1
   Beta-Alanine + ATP + (R)-Pantoate → AMP + H+ + (R)-Pantothenate + Diphosphate  (cytosol)
   Genes: k141_982_148

Ubiquinone and other terpenoid-quinone biosynthesis
1. 2 succinyl 6 hydroxy 2 4 cyclohexadiene 1 carboxylate synthase (2S6HCCi), EC 2.2.1.9, 2.5.1.64, 4.1.1.71, 4.1.3.-, 4.2.99.20
   2-Oxoglutarate + H+ + Isochorismate ⇌ 2-Succinyl-6-hydroxy-2,4-cyclohexadiene-1-carboxylate + CO2 + Pyruvate  (cytosol)
   Genes: k141_198_85
2. R05611 (OPP)
   All-trans-Heptaprenyl diphosphate + Isopentenyl diphosphate → All-trans-Octaprenyl diphosphate + Diphosphate  (cytosol)

Benzoate degradation
1. 3-oxoadipyl-CoA thiolase (3OXCOAT), EC 2.3.1.16, 2.3.1.174
   CoA + 3-Oxoadipyl-CoA → Acetyl-CoA + Succinyl-CoA  (cytosol)
2. 4 carboxymuconolactone decarboxylase (CMLDC), EC 4.1.1.44
   4-Carboxymuconolactone + H+ → 5-Oxo-4,5-dihydrofuran-2-acetate + CO2  (cytosol)
   Genes: k141_1904_128

Cofactor and Prosthetic Group Biosynthesis, Thiamine Metabolism
1. 4 hydroxy benzyl alcohol dehydrogenase (4HBADH)
   4-Hydroxy-benzyl alcohol + NAD+ ⇌ 4-Hydroxybenzaldehyde + H+ + NADH  (cytosol)

Alternate Carbon, Butanediol Metabolism
1. Acetoin dehydrogenase (ACTD2)
   R Acetoin + CoA + NAD+ → Acetaldehyde + Acetyl-CoA + H+ + NADH  (cytosol)
   Genes: k141_1041_9

Vitamins & Cofactor Biosynthesis
1. MNXR85327 (ADOCBIAH), EC 3.5.1.90
   Adenosyl cobinamide + H2O ⇌ Adenosyl-cobyric acid + 1-Aminopropan-2-ol  (cytosol)

aminophosphonate metabolism
1. 2 aminoethylphosphonate pyruvate transaminase (AEPPYRTA), EC 2.6.1.37
   2-Aminoethylphosphonate + Pyruvate → Phosphonoacetaldehyde + L-Alanine + H+  (cytosol)
   Genes: k141_343_18
2. Phosphonoacetaldehyde hydrolase (PALDH), EC 3.11.1.1
   Phosphonoacetaldehyde + H2O → Acetaldehyde + Phosphate  (cytosol)
   Genes: k141_343_17 or k141_343_18

Phosphonate and phosphinate metabolism
1. 2 aminoethylphosphonate pyruvate transaminase (AEPTA)
   2-Aminoethylphosphonate + Pyruvate ⇌ L-Alanine + Phosphonoacetaldehyde + H+  (cytosol)
   Genes: k141_343_18
2. Phosphonoacetaldehyde hydrolase (PALDP)
   H2O + Phosphonoacetaldehyde → Acetaldehyde + Phosphate  (cytosol)
   Genes: k141_343_17

Coenzymes and prosthetic groups
1. 4 amino 5 hydroxymethyl 2 methylpyrimidine synthetase (AHMMPS_1)
   5-amino-1-(5-phospho-D-ribosyl)imidazole + H2O → 4-Amino-5-hydroxymethyl-2-methylpyrimidine + Glycolaldehyde + 0.5 O2 + Phosphate  (cytosol)
   Genes: k141_1425_33
2. Biotin synthase (BTS_1), EC 2.8.1.6
   Dethiobiotin + 2 Sulfur → Biotin + Hydrogen sulfide  (cytosol)
   Genes: k141_198_43

Amino acid metabolism: Cysteine and Methionine metabolism
1. O-aceytlhomoserine thiol lyase (AHSERL2_1)
   O Acetyl L homoserine + Hydrogen sulfide → Acetate + L-Homocysteine + H+  (cytosol)
   Genes: k141_903_13

Purine metabolism (De novo)
1. Phosphoribosylaminoimidazole carboxylase  ATP dependent (AIRC1)
   5-amino-1-(5-phospho-D-ribosyl)imidazole + ATP + CO2 + H2O → 5-amino-1-(5-phospho-D-ribosyl)imidazole-4-carboxylate + ADP + 2 H+ + Phosphate  (cytosol)
   Genes: k141_1185_31
2. Phosphoribosylamine---glycine ligase (PPRGL), EC 6.3.4.13
   ATP + Glycine + 5-Phospho-beta-D-ribosylamine ⇌ ADP + N1-(5-Phospho-D-ribosyl)glycinamide + H+ + Phosphate  (cytosol)
   Genes: k141_514_5

IMP Biosynthesis
1. Phosphoribosylaminoimidazole carboxylase (AIRCr), EC 4.1.1.21
   5-amino-1-(5-phospho-D-ribosyl)imidazole + CO2 ⇌ 5-amino-1-(5-phospho-D-ribosyl)imidazole-4-carboxylate + H+  (cytosol)
   Genes: k141_1185_31 or (k141_1185_31 and k141_952_21)

Glycerolipid metabolism
1. Alcohol dehydrogenase  glycerol  NADP (ALCD19y), EC 1.1.1.2, 1.1.1.21, 1.1.1.372, 1.1.1.72
   D-Glyceraldehyde + H+ + NADPH ⇌ Glycerol + NADP+  (cytosol)
   Genes: k141_1425_15 or k141_1917_4 or k141_2216_46 or k141_953_10

Other Amino Acid Metabolism
1. Amidase (AMID4), EC 3.5.1.4
   Acetamide + H2O → Acetate + Ammonium  (cytosol)
   Genes: k141_1425_47
2. Choline dehydrogenase (CHOLD), EC 1.1.1.1
   Choline + NAD+ → Betaine aldehyde + H+ + NADH  (cytosol)
   Genes: k141_1917_4 or k141_2216_46

Ubiquinone Biosynthesis
1. S-adenosylmethione:2-demthylmenaquinone methyltransferase (menaquinone 8) (AMMQT8)
   2-Demethylmenaquinone 8 + S-Adenosyl-L-methionine + H+ → S-Adenosyl-L-homocysteine + Menaquinol 8  (cytosol)
   Genes: k141_196_24

beta-Alanine metabolism
1. Nalpha-(beta-alanyl)-L-histidine hydrolase IR (NBAHH_ir)
   L-Carnosine + H2O → Beta-Alanine + L-Histidine  (cytosol)
   Genes: k141_1890_3 or k141_903_21
2. B alanine pyruvate aminotransferase (APATr), EC 2.6.1.18
   Beta-Alanine + Pyruvate ⇌ L-Alanine + Malonate semialdehyde  (cytosol)
   Genes: k141_198_43

Sulfur metabolism
1. Adenosine 5'-phosphosulfate reductase; (APSR), EC 1.8.4.10
   Adenosine 5'-phosphosulfate + Reduced thioredoxin → AMP + 2 H+ + Sulfite + Oxidized thioredoxin  (cytosol)
   Genes: k141_1890_53 or k141_281_62
2. Metanesulfonate reductase  NADPH2 (MSULR), EC 1.8.2.2
   Methanethiol + 3 H2O + 3 NADP+ ⇌ 4 H+ + Methanesulfonate + 3 NADPH  (cytosol)

Pentose and glucuronate interconversions
1. Arabinose reductase (ARABR), EC 1.1.1.2, 1.1.1.21
   L-Arabinose + H+ + NADPH → L Arabinitol + NADP+  (cytosol)
   Genes: k141_1425_15
2. D-ribulokinase (D-ribulose) (RBK_Dr), EC 2.7.1.16, 2.7.1.47
   ATP + D-Ribulose → ADP + H+ + D-Ribulose 5-phosphate  (cytosol)
   Genes: k141_2216_42

Alanine, aspartate and glutamate metabolism
1. Aspartate 4-decarboxylase (ASP4DC), EC 4.1.1.12
   L-Aspartate + H+ → L-Alanine + CO2  (cytosol)
   Genes: k141_2151_20
2. Serine-pyruvate aminotransferase (SPTc), EC 2.6.1.51
   Pyruvate + L-Serine → L-Alanine + Hydroxypyruvate  (cytosol)
   Genes: k141_1835_1

Nicotinate and nicotinamide metabolism
1. L-aspartate oxidase (ASPO2), EC 1.4.1.21
   L-Aspartate + NAD+ → 2 H+ + Iminoaspartate + NADH  (cytosol)
   Genes: k141_1041_7
2. L-aspartate oxidase (ASPO2y), EC 1.4.1.21
   L-Aspartate + NADP+ → 2 H+ + Iminoaspartate + NADPH  (cytosol)
   Genes: k141_1041_7

Cell Envelope Biosynthesis, Cellulose Metabolism
1. Beta glucosidase  periplasmic (BGLApp)
   Cellobiose + H2O → 2 D-Glucose  (periplasm)
   Genes: k141_2009_84

Alternate Carbon and Nitrogen source, Nucleotide Metabolism
1. Beta ureidopropionase (BUP)
   3-Ureidoisobutyrate + H2O + 2 H+ → L-3-Amino-isobutanoate + CO2 + Ammonium  (cytosol)

Other function
1. Choline dehydrogenase  FAD dependent (CHOLD2), EC 1.1.99.1
   Choline + FAD → Betaine aldehyde + FADH2  (cytosol)
   Genes: k141_2216_46

Alternate Carbon and Nitrogen source, Amines and Polyamines Metabolism
1. CHOLINE-SULFATASE-RXN (CHOLSH), EC 3.1.6.6
   Choline sulfate + H2O → Choline + H+ + Sulfate  (cytosol)
   Genes: k141_903_33

Alternate Carbon and Nitrogen source, D Amino acids Metabolism
1. D Amino acid dehydrogenase  D met (DAAD4)
   FAD + H2O + D-Methionine → 2-keto-4-methylthiobutyrate + FADH2 + Ammonium  (cytosol)

Pyrimidine Biosynthesis
1. Dihydoorotic acid dehydrogenase (DHORD_NAD), EC 1.3.1.14
   NADH + Orotate + H+ → (S)-Dihydroorotate + NAD+  (cytosol)
   Genes: k141_1143_62

Methionine Salvage
1. Enolase-phosphatase E1 (ENOPH), EC 3.1.3.77
   2,3-diketo-5-methylthio-1-phosphopentane + H2O → 1,2-Dihydroxy-5-(methylthio)pent-1-en-3-one + Phosphate  (cytosol)

Energy Metabolism
1. Menaquinone:FAD oxidoreductase (FADMQOR)
   FADH2 + Menaquinone 8 → FAD + Menaquinol 8  (cytosol)
   Genes: k141_849_7 or (k141_849_6 and k141_849_7)

Phosphate and sulfur
1. FMN dependent monooxygenase  taurine (FDMO4_1)
   Flavin mononucleotide reduced C17H21N4O9P + O2 + Taurine → Aminoacetaldehyde C2H5NO + FMN C17H19N4O9P + H2O + H+ + Sulfite  (cytosol)

Cholesterol metabolism
1. Farnesyltranstransferase (FRTT), EC 2.5.1.29
   Farnesyl diphosphate + Isopentenyl diphosphate → Geranylgeranyl diphosphate + Diphosphate  (cytosol)
   Genes: k141_2216_19 or k141_772_46 or k141_790_12

Vitamin B12 and protoheme metabolism
1. GDOCBIK
   Adenosyl cobinamide + GTP ⇌ Adenosyl cobinamide phosphate + GDP + H+  (cytosol)
   Genes: k141_198_76

Putative Transporters
1. D-glucarate transport via proton symport, reversible (GLCRt2r)
   D-Glucarate [extracellular space] + H+ [extracellular space] → D-Glucarate [cytosol] + H+ [cytosol]
   Genes: k141_2083_11

Alternate Carbon, Ascorbate and Aldarate Metabolism
1. Glucoronate dehydrogenase (GLCURDH)
   D-Glucuronate + H2O + NAD+ ⇌ D-Glucarate + 2 H+ + NADH  (cytosol)

Glucan Metabolism
1. Glucan hydrolysis by beta-1,4- and beta-1,3 glucosidase (GLS)
   Beta-1,3/1,4-glucan (Barley, n=4, Glc beta1->3,4 Glc) + 3 H2O → 4 D-Glucose  (cytosol)
   Genes: k141_1517_31 or k141_982_60
2. Glucan hydrolysis by beta-1,4- and beta-1,3 glucosidase (GLS2)
   Beta-1,3/1,4-glucan (Barley, n=6, Glc beta1->3,4 Glc) + 5 H2O → 6 D-Glucose  (cytosol)
   Genes: k141_1517_31 or k141_982_60

Photorespiration/Glyoxylate Degredation
1. Gylcine dehydrogenase (deamidating) (GLYDHDA)
   Glyoxylate + H+ + NADH + Ammonium → Glycine + H2O + NAD+  (cytosol)
   Genes: k141_198_123

Glutathione metabolism
1. Glutathione peridoxase (GTHPi), EC 1.11.1.9
   2 Reduced glutathione + Hydrogen peroxide → Oxidized glutathione + 2 H2O  (cytosol)
   Genes: k141_227_14 or k141_772_30

Teichoic acid biosynthesis
1. Trans-hexaprenyltranstransferase (HEXTT), EC 2.5.1.-
   All trans Hexaprenyl diphosphate + Isopentenyl diphosphate → All-trans-Heptaprenyl diphosphate + Diphosphate  (cytosol)
   Genes: k141_772_46

Tyrosine metabolism
1. 2-hydroxyhepta-2,4-diene-1,7-dioate isomerase (HHDDI)
   2-Hydroxyhepta-2-4-dienedioate ⇌ 2-Oxohept-3-ene-1,7-dioate  (cytosol)
   Genes: k141_1993_45
2. 2-oxo-hept-3-ene-1,7-dioate hydratase (OHEDH), EC 4.2.1.-
   2-Oxohept-3-ene-1,7-dioate + H2O → 2,4-Dihydroxyhept-2-enedioate  (cytosol)

Sulfite metabolism
1. 3-Mercaptopyruvate:Cyanide Sulfurtransferase (HMR_6515)
   Mercaptopyruvate + Sulfite → Pyruvate + Thiosulfate  (cytosol)

Citrate cycle (TCA cycle)
1. Isocitrate dehydrogenase (NAD) (ICDHx), EC 1.1.1.286, 1.1.1.41
   Isocitrate + NAD+ ⇌ 2-Oxoglutarate + CO2 + NADH  (cytosol)
   Genes: k141_790_21

Fatty acid elongation
1. B-ketoacyl synthetase (palmitate, n-C16:0) (KAS8), EC 2.3.1.41, 2.3.1.85
   Acetyl-CoA + 20 H+ + 7 Malonyl CoA + 14 NADPH → 7 CO2 + 8 CoA + 6 H2O + Hexadecanoate (n-C16:0) + 14 NADP+  (cytosol)
   Genes: (k141_2124_4 and k141_537_20) or (k141_1425_38 and k141_448_6 and k141_537_20) or (k141_1425_38 and k141_196_13 and k141_2124_4 and k141_448_6 and k141_537_20)

Respiratory chain
1. LDH D1 (LDH_D1)
   D-Lactate + Menaquinone 6 → Menaquinol 6 + Pyruvate  (cytosol)
   Genes: k141_2009_98
2. NDH 1 (NDH_1)
   3 H+ [cytosol] + Menaquinone 6 [cytosol] + NADPH [cytosol] → 2 H+ [extracellular space] + Menaquinol 6 [cytosol] + NADP+ [cytosol]
   Genes: k141_2083_21 and k141_2083_22 and k141_2083_24 and k141_2083_28 and k141_2083_30

Laminarine Metabolism
1. Laminaribiase (LMN2)
   H2O + Laminaribiose → 2 D-Glucose  (cytosol)
   Genes: k141_1517_31 or k141_982_60

Membrane Metabolism
1. MCBTS3
   ATP + (R)-3-Hydroxybutanoate + 2 L-Lysine + 2 NADP+ + 3.5 O2 + Octanoyl-CoA (n-C8:0CoA) + Salicylate + L-Serine → ADP + Carboxymycobactin T (R=8 carbon, final carbon is carboxyl group) + CO2 + CoA + 5 H2O + 2 H+ + 2 NADPH + Phosphate  (cytosol)
   Genes: k141_1425_38

Photosynthesis
1. Mehler reaction (MEHLER), EC 1.6.3.2
   H+ + NADPH + 0.5 O2 → H2O + NADP+  (cytosol)
   Genes: k141_719_26

Cofactor and Prosthetic Group Biosynthesis, Terpenoid backbone biosynthesis
1. 2-C-methyl-D-erythritol 4-phosphate cytidylyltransferase (MEPCT_1)
   2-C-methyl-D-erythritol 4-phosphate + CTP + H+ → 4-(cytidine 5'-diphospho)-2-C-methyl-D-erythritol + Diphosphate  (cytosol)
   Genes: k141_1839_31

Cell Wall/Membrane/Envelope Metabolism
1. Myo-inositol 1-phosphatase (MI1PP_1)
   H2O + 1D-myo-Inositol 1-phosphate → Myo-Inositol + Phosphate  (cytosol)
   Genes: k141_1917_22
2. UDP-N-acetylglucosamine 1-carboxyvinyltransferase (UAGCVT_1)
   Phosphoenolpyruvate + UDP-N-acetyl-D-glucosamine → Phosphate + UDP-N-acetyl-3-O-(1-carboxyvinyl)-D-glucosamine  (cytosol)
   Genes: k141_1517_24

Cofactor biosynthesis: Folate biosynthesis
1. 5, 10 methylenetetrahydrofolate reductase NADPH (MTHFR3_1), EC 1.5.1.20
   2 H+ + 5,10-Methylenetetrahydrofolate + NADPH → 5-Methyltetrahydrofolate + NADP+  (cytosol)
   Genes: k141_2151_4

Other
1. Ammomnium proton dissociation (NH3c)
   H+ + Ammonia ⇌ Ammonium  (cytosol)
   Genes: none (spontaneous)

Biomass and maintenance functions
1. Nucleoside-triphosphatase (ATP) (NTP1), EC 3.6.1.15, 3.6.1.3, 3.6.1.5, 3.6.1.8, 3.6.3.1, 3.6.3.10, 3.6.3.11, 3.6.3.12, 3.6.3.14, 3.6.3.15, 3.6.3.16, 3.6.3.17, 3.6.3.18, 3.6.3.19, 3.6.3.2, 3.6.3.20, 3.6.3.21, 3.6.3.22, 3.6.3.23, 3.6.3.24, 3.6.3.25, 3.6.3.26, 3.6.3.27, 3.6.3.28, 3.6.3.29, 3.6.3.3, 3.6.3.30, 3.6.3.31, 3.6.3.32, 3.6.3.33, 3.6.3.34, 3.6.3.35, 3.6.3.36, 3.6.3.37, 3.6.3.38, 3.6.3.39, 3.6.3.4, 3.6.3.40, 3.6.3.41, 3.6.3.42, 3.6.3.43, 3.6.3.44, 3.6.3.46, 3.6.3.47, 3.6.3.48, 3.6.3.49, 3.6.3.5, 3.6.3.50, 3.6.3.51, 3.6.3.52, 3.6.3.53, 3.6.3.54, 3.6.3.6, 3.6.3.7, 3.6.3.8, 3.6.3.9, 3.6.4.1, 3.6.4.10, 3.6.4.11, 3.6.4.12, 3.6.4.13, 3.6.4.2, 3.6.4.3, 3.6.4.4, 3.6.4.5, 3.6.4.6, 3.6.4.7, 3.6.4.8, 3.6.4.9
   ATP + H2O → ADP + H+ + Phosphate  (cytosol)
   Genes: k141_1898_45 or k141_1917_65
2. ATP maintenance requirement (ATPM), EC 3.6.1.15, 3.6.1.3, 3.6.1.5
   ATP + H2O → ADP + H+ + Phosphate  (cytosol)

Nitrite metabolism
1. NTRARz
   Nitrate + Reduced thioredoxin → H2O + Nitrite + Oxidized thioredoxin  (cytosol)
   Genes: k141_772_30

Aromatic Acid Breakdown
1. OPET decarboxylase (OPETDC)
   5-Carboxy-2-oxohept-3-enedioate + H+ → 2-Hydroxyhepta-2-4-dienedioate + CO2  (cytosol)
   Genes: k141_1993_45

Porphyrin and chlorophyll metabolism
1. PC2DHG
   Dihydrosirohydrochlorin + NADP+ → H+ + NADPH + Sirohydrochlorin  (cytosol)
   Genes: k141_198_103

Gluconeogenesis
1. Pyruvate dehydrogenase (lipoamide) (PDHa), EC 1.2.4.1
   H+ + Lipoamide + Pyruvate → S-Acetyldihydrolipoamide + CO2  (cytosol)
   Genes: k141_881_11
2. Pyruvate dehydrogenase (dihydrolipoamide) reversible (PDHbr), EC 2.3.1.12, 2.3.1.168
   S-Acetyldihydrolipoamide + CoA ⇌ Acetyl-CoA + Dihydrolipoamide  (cytosol)

Phenylalanine metabolism
1. Phenethylamine oxidase (PEAMNO), EC 1.4.3.21, 1.4.3.22, 1.4.3.4, 1.4.3.6
   H2O + O2 + Phenethylamine → Hydrogen peroxide + Ammonium + Phenylacetaldehyde  (cytosol)

Inorganic polyphosphates metabolism
1. Polyphosphate utilization  GDP dependent (PPK50_B)
   47 GDP + Polyphosphate 50 → 47 GTP + Inorganic triphosphate  (cytosol)
   Genes: k141_881_19
2. Polyphosphate kinase  PolyP synthesis (PPK50r)
   47 ATP + Inorganic triphosphate ⇌ 47 ADP + Polyphosphate 50  (cytosol)
   Genes: k141_881_19

CoA Biosynthesis
1. 4'-Phosphopantothenate:L-cysteine ligase (PPNCL3), EC 6.3.2.5
   D-4'-Phosphopantothenate + ATP + L-Cysteine → N-((R)-4-Phosphopantothenoyl)-L-cysteine + AMP + H+ + Diphosphate  (cytosol)
   Genes: k141_1226_34

Translation
1. Pseudouridylate synthase (PSUDS)
   Alpha-D-Ribose 5-phosphate + Uracil → H2O + Pseudouridine 5 phosphate  (cytosol)
   Genes: k141_922_34

Vitamin B6 metabolism
1. Pyridoxine oxidase (PYDXNO), EC 1.1.3.12, 1.4.3.5
   O2 + Pyridoxine → Hydrogen peroxide + Pyridoxal  (cytosol)
   Genes: k141_1904_148
2. Pyridoxine:NADP+ 4-oxidoreductase (PYDXOR), EC 1.1.1.65
   H+ + NADPH + Pyridoxal → NADP+ + Pyridoxine  (cytosol)
   Genes: k141_413_20

Pyridoxine Metabolism
1. Pyridoxal oxidase (PYDXO), EC 1.4.3.5
   2 Hydrogen peroxide + Pyridoxamine → 2 H2O + Ammonium + 0.5 O2 + Pyridoxal  (cytosol)
   Genes: k141_1904_148

Raffinose Metabolism
1. Raffinose hydrolyzing enzyme (RAFH), EC 3.2.1.26
   H2O + Raffinose → D-Fructose + Melibiose  (cytosol)
   Genes: k141_1747_2 or k141_982_58

ROS Detoxification
1. Superoxide dismutase (SPODM), EC 1.15.1.1
   2 H+ + 2 Superoxide anion → Hydrogen peroxide + O2  (cytosol)
   Genes: k141_795_4

Glycogen and sucrose metabolism
1. Sucrose phosphate synthase (SPS), EC 2.4.1.14
   D-Fructose 6-phosphate + UDPglucose → H+ + Sucrose 6-phosphate + UDP  (cytosol)
   Genes: k141_198_21

Oxidoreduction of electron transfer metabolites
1. Succinyl-coA reductase (NADPH) (SSCOARy), EC 1.2.1.76
   H+ + NADPH + Succinyl-CoA ⇌ CoA + NADP+ + Succinic semialdehyde  (cytosol)

FUM transport
1. Succinate:fumarate antiporter (SUCFUMt)
   Fumarate [extracellular space] + Succinate [cytosol] ⇌ Fumarate [cytosol] + Succinate [extracellular space]
   Genes: k141_227_12

Thiamin Biosynthesis
1. THZSN
   L-Cysteine + 1-deoxy-D-xylulose + L-Tyrosine → 4-Hydroxy-benzyl alcohol + 4-Methyl-5-(2-hydroxyethyl)-thiazole + CO2 + H2O + 2 H+ + Ammonium + Pyruvate  (cytosol)
   Genes: k141_1425_31

Tryptophan metabolism
1. Tryptophan transaminase (TRPTA), EC 2.6.1.27
   2-Oxoglutarate + L-Tryptophan ⇌ L-Glutamate + Indolepyruvate  (cytosol)
   Genes: k141_198_50 or k141_666_8

Aminosugar metabolism
1. UDP-N-acetyl-D-glucosamine 2-epimerase (Hydrolysis) (UAG2EMA), EC 3.2.1.183, 5.1.3.14, 5.1.3.7
   H2O + UDP-N-acetyl-D-glucosamine ⇌ N-Acetyl-D-mannosamine + H+ + UDP  (cytosol)
   Genes: k141_1004_89 or k141_1004_9 or k141_1839_49 or k141_763_1
2. UDP-N-acetylglucosamine 4-epimerase (UAG4Ei), EC 5.1.3.2, 5.1.3.7
   UDP-N-acetyl-D-glucosamine ⇌ UDP-N-acetyl-D-galactosamine  (cytosol)
   Genes: k141_1004_40 or k141_1004_9